Valine, leucine and isoleucine degradation in Corynebacterium kroppenstedtii DSM 44385
Subsystem of KBase model GCF_000023145.1, a genome-scale metabolic model of Corynebacterium kroppenstedtii DSM 44385. It holds 14 reactions and 15 genes.
The model file names no subsystems; reactions are grouped by the subsystem or pathway that their identifiers have in BiGG, VMH, KEGG or MetaCyc, so a group may be only a fragment of its pathway.

reaction | equation | compartment | EC | gene rule | PMID
rxn02933_c0: (2S,3S)-3-hydroxy-2-methylbutanoyl-CoA:NAD+ oxidoreductase | NAD + 2-methyl-3-hydroxy-butyryl-CoA ⇌ NADH + H+ + 2-Methylacetoacetyl-CoA | cytosol | 1.1.1.178, 1.1.1.35 | CKROP_RS06625 and CKROP_RS01255 and CKROP_RS09730 | -
rxn00676_c0: acetyl-CoA:propanoyl-CoA 2-C-acetyltransferase | Acetyl-CoA + Propionyl-CoA ⇌ CoA + 2-Methylacetoacetyl-CoA | cytosol | 2.3.1.16, 2.3.1.9 | CKROP_RS02345 and CKROP_RS04020 and CKROP_RS01260 | -
rxn01925_c0: 2-methylpropanoyl-CoA:enzyme N6-(dihydrolipoyl)lysine S-(2-methylpropanoyl)transferase | Dihydrolipoamide + Isobutyryl-CoA ⇌ CoA + S-(2-Methylpropionyl)-dihydrolipoamide | cytosol | 2.3.1.168 | sucB | -
rxn01575_c0: L-Isoleucine:2-oxoglutarate aminotransferase | 2-Oxoglutarate + L-Isoleucine ⇌ L-Glutamate + 3MOP | cytosol | 2.6.1.42 | CKROP_RS03450 | -
rxn00903_c0: L-Valine:2-oxoglutarate aminotransferase | 2-Oxoglutarate + L-Valine ⇌ L-Glutamate + 3-Methyl-2-oxobutanoate | cytosol | 2.6.1.42, 2.6.1.6 | CKROP_RS03450 | -
rxn00806_c0: L-Leucine:2-oxoglutarate aminotransferase | 2-Oxoglutarate + L-Leucine ⇌ L-Glutamate + 4MOP | cytosol | 2.6.1.42, 2.6.1.6, 2.6.1.67 | CKROP_RS03450 | -
rxn02949_c0: (S)-3-Hydroxyisobutyryl-CoA hydro-lyase | H2O + Methacrylyl-CoA ⇌ (S)-3-Hydroxyisobutyryl-CoA | cytosol | 4.2.1.17 | CKROP_RS02830 and CKROP_RS02055 and CKROP_RS02215 | -
rxn03433_c0: (S)-3-Hydroxyisobutyryl-CoA hydrolase | H2O + (S)-3-Hydroxyisobutyryl-CoA → CoA + H+ + 3-Hydroxyisobutyrate | cytosol | 3.1.2.4 | CKROP_RS02625 | -
rxn02934_c0: (2S,3S)-3-Hydroxy-2-methylbutanoyl-CoA hydro-liase | 2-methyl-3-hydroxy-butyryl-CoA ⇌ H2O + Tiglyl-CoA | cytosol | 4.2.1.17 | (CKROP_RS02830 and CKROP_RS02055 and CKROP_RS02215) or CKROP_RS01255 | -
rxn02270_c0: Branched-chain acyl-CoA dehydrogenase | FADH2 + Tiglyl-CoA → FAD + H+ + 2-Methylbutyryl-CoA | cytosol | 1.3.99.12 | CKROP_RS08115 | -
rxn06335_c0: (S)-2-methylbutanoyl-CoA:enzyme N6-(dihydrolipoyl)lysine S-(2-methylbutanoyl)transferase | Dihydrolipoamide + 2-Methylbutyryl-CoA ⇌ CoA + S-(2-Methylbutanoyl)-dihydrolipoamide-E | cytosol | 2.3.1.168 | sucB | -
rxn01996_c0: Methylmalonyl-CoA epimerase | L-methylmalonyl-CoA ⇌ D-methylmalonyl-CoA | cytosol | 5.1.99.1 | mce | -
rxn06586_c0: 3-methylbutanoyl-CoA:enzyme N6-(dihydrolipoyl)lysine S-(3-methylbutanoyl)transferase | Dihydrolipoamide + Isovaleryl-CoA ⇌ CoA + S-(3-Methylbutanoyl)-dihydrolipoamide-E | cytosol | 2.3.1.168 | sucB | -
rxn00602_c0: (R)-Methylmalonyl-CoA CoA-carbonylmutase | L-methylmalonyl-CoA ⇌ Succinyl-CoA | cytosol | 5.4.99.2 | scpA | -

Genes: CKROP_RS02625, CKROP_RS08115, CKROP_RS06625, CKROP_RS01255, CKROP_RS09730, sucB, CKROP_RS03450, CKROP_RS02830, CKROP_RS02055, CKROP_RS02215, mce, scpA, CKROP_RS02345, CKROP_RS04020, CKROP_RS01260